One subsystem of C_acetobutylicum (DriesClose/Validation-PaRMMoSaHN), a genome-scale metabolic model of an organism or community that the file does not name: 14 reactions and 2 genes.

reaction | equation | compartment | EC | gene rule | PMID
3-oxoadipate:NAD+ oxidoreductase | H+ + NADH + Maleylacetate => NAD + 3-Oxoadipate | cytosol | 1.3.1.32 | BCPNCO_18690 | -
3-oxoadipate:NADP+ oxidoreductase | H+ + NADPH + Maleylacetate => NADP + 3-Oxoadipate | cytosol | 1.3.1.32 | BCPNCO_18690 | -
2-Chloro-2,5-dihydro-5-oxofuran-2-acetate lyase (decyclizing) | 2-Chloro-5-oxo-2,5-dihydrofuran-2-acetate <=> H+ + 3-Chloro-cis,cis-muconate | cytosol | 5.5.1.7 | BCPNCO_01100 | -
rxn06910 | 3-Chloro-cis,cis-muconate <=> Cl- + 4-Carboxymethylenebut-2-en-4-olide | cytosol | 5.5.1.7 | BCPNCO_01100 | -
rxn03693 | Cl- + trans-2-Chlorodienelactone <=> 2,5-Dichloro-cis,cis-muconate | cytosol | 5.5.1.7 | BCPNCO_01100 | -
2-chloro-2,5-dihydro-5-oxofuran-2-acetate lyase | 2,3,5-Trichloro-cis,cis-muconate <=> Cl- + 2,5-Dichloro-carboxymethylenebut-2-en-4-olide | cytosol | 5.5.1.7 | BCPNCO_01100 | -
2-chloro-2,5-dihydro-5-oxofuran-2-acetate lyase (decyclizing) | 2-Chloro-cis,cis-muconate <=> Cl- + trans-4-Carboxymethylenebut-2-en-4-olide | cytosol | 5.5.1.7 | BCPNCO_01100 | -
2,3,5-trichlorodienelactone lyase (decyclizing) | Tetrachloro-cis,cis-muconate <=> Cl- + 2,3,5-Trichlorodienelactone | cytosol | 5.5.1.7 | BCPNCO_01100 | -
chloromuconate cycloisomerase | 3,5-Dichloro-2-methylmuconolactone <=> H+ + Cl- + 3-Chloro-2-methyldienelactone | cytosol | 5.5.1.7 | BCPNCO_01100 | -
chloromuconate cycloisomerase | 3,5-Dichloro-2-methylmuconate <=> Cl- + 2-Chloro-5-methyl-cis-dienelactone | cytosol | 5.5.1.7 | BCPNCO_01100 | -
4-Methylmuconolactone lyase (decyclizing) | 4-Methylmuconolactone <=> H+ + 3-Methyl-cis,cis-muconate | cytosol | 5.5.1.1 | BCPNCO_01100 | -
5-fluoromuconolactone lyase (decyclizing) | H+ + 2-Fluoro-cis,cis-muconate => 5-Fluoromuconolactone | cytosol | 5.5.1.7 | BCPNCO_01100 | -
chloromuconate chloromuconate | H+ + 3,5-Dichloro-2-methylmuconate <=> 3,5-Dichloro-2-methylmuconolactone | cytosol | 5.5.1.7 | BCPNCO_01100 | -
maleylacetate reductase | H+ + NADH + 5-Methylmaleylacetate => NAD + 2-Methyl-3-oxoadipate | cytosol | 1.3.1.32 | BCPNCO_18690 | -

Genes: BCPNCO_18690, BCPNCO_01100

Subsystem: 4,5-dichlorocatechol degradation